One subsystem of KBase model GCF_000024285.1, a genome-scale metabolic model of Alicyclobacillus acidocaldarius subsp. acidocaldarius DSM 446: 4 reactions and 7 genes.
The model file names no subsystems; reactions are grouped by the subsystem or pathway that their identifiers have in BiGG, VMH, KEGG or MetaCyc, so a group may be only a fragment of its pathway.

1. 2-phenylacetamide amidohydrolase, EC 3.5.1.4
   H2O + H+ + 2-Phenylacetamide ⇌ NH3 + PACT  (cytosol)
   Genes: AACI_RS11415

2. (S)-3-hydroxyacyl-CoA:NAD+ oxidoreductase, EC 1.1.1.157, 1.1.1.35
   NAD + 4 H+ + (3S)-3-Hydroxyadipyl-CoA ⇌ NADH + 3-Oxoadipyl-CoA  (cytosol)
   Genes: AACI_RS06195 and AACI_RS07845 and AACI_RS10200

3. 4-hydroxy-2-oxopentanoate pyruvate-lyase (acetaldehyde-forming), EC 4.1.3.39
   Pyruvate + Acetaldehyde ⇌ 4-Hydroxy-2-oxovalerate  (cytosol)
   Genes: AACI_RS07970

4. L-Phenylalanine:2-oxoglutarate aminotransferase, EC 2.6.1.1, 2.6.1.5, 2.6.1.57
   2-Oxoglutarate + L-Phenylalanine ⇌ L-Glutamate + Phenylpyruvate  (cytosol)
   Genes: AACI_RS09225 and AACI_RS04125

Genes: AACI_RS11415, AACI_RS06195, AACI_RS07845, AACI_RS10200, AACI_RS07970, AACI_RS09225, AACI_RS04125

Subsystem: Phenylalanine metabolism